1144317.0 (lanl/friendlyNets): Pentose phosphate pathway
Organism: Acidovorax sp. CF316
17 reactions and 22 genes.
The model file names no subsystems; reactions are grouped by the subsystem or pathway that their identifiers have in BiGG, VMH, KEGG or MetaCyc, so a group may be only a fragment of its pathway.

- D-Ribose + ATP => ADP + H+ + ribose-5-phosphate in the cytosol. ATP:D-ribose 5-phosphotransferase (EC 2.7.1.15), encoded by EJE51590.1.
- ribose-5-phosphate <=> D-Ribulose5-phosphate in the cytosol. D-ribose-5-phosphate aldose-ketose-isomerase (EC 5.3.1.6), encoded by EJE54087.1.
- D-Ribulose5-phosphate <=> D-Xylulose5-phosphate in the cytosol. D-Ribulose-5-phosphate 3-epimerase (EC 5.1.3.1), encoded by EJE53953.1.
- Glyceraldehyde3-phosphate + Sedoheptulose7-phosphate <=> ribose-5-phosphate + D-Xylulose5-phosphate in the cytosol. Sedoheptulose-7-phosphate:D-glyceraldehyde-3-phosphate glycolaldehyde transferase (EC 2.2.1.1), encoded by EJE54337.1 or EJE53923.1.
- ATP + ribose-5-phosphate <=> AMP + H+ + PRPP in the cytosol. ATP:D-ribose-5-phosphate diphosphotransferase (EC 2.7.6.1), encoded by EJE52063.1.
- 2-keto-3-deoxygluconate + ATP => ADP + H+ + 2-Keto-3-deoxy-6-phosphogluconate in the cytosol. ATP:2-dehydro-3-deoxy-D-gluconate 6-phosphotransferase (EC 2.7.1.178, 2.7.1.45), encoded by EJE49535.1 or EJE54344.1.
- 2-Keto-3-deoxy-6-phosphogluconate <=> Pyruvate + Glyceraldehyde3-phosphate in the cytosol. 2-dehydro-3-deoxy-D-gluconate-6-phosphate D-glyceraldehyde-3-phosphate-lyase (EC 4.1.2.-, 4.1.2.14), encoded by EJE52850.1.
- Sedoheptulose7-phosphate + Glyceraldehyde3-phosphate <=> D-fructose-6-phosphate + D-Erythrose4-phosphate in the cytosol. sedoheptulose-7-phosphate:D-glyceraldehyde-3-phosphate glyceronetransferase (EC 2.2.1.2), encoded by EJE50440.1.
- ATP + Glycerate => ADP + H+ + 2-Phospho-D-glycerate in the cytosol. ATP:(R)-glycerate 2-phosphotransferase (EC 2.7.1.-, 2.7.1.165, 2.7.1.31), encoded by EJE54977.1 or EJE52409.1 or EJE53947.1.
- Ribose 1,5-bisphosphate + ATP => ADP + H+ + PRPP in the cytosol. ATP:ribose-1,5-bisphosphate phosphotransferase (EC 2.7.4.23), encoded by EJE48970.1.
- 6-phospho-D-glucono-1-5-lactone + H2O => H+ + 6-Phospho-D-gluconate in the cytosol. 6-Phospho-D-glucono-1,5-lactone lactonohydrolase (EC 3.1.1.31), encoded by EJE53338.1.
- 6-Phospho-D-gluconate => H2O + 2-Keto-3-deoxy-6-phosphogluconate in the cytosol. 6-Phospho-D-gluconate hydro-lyase(2-dehydro-3-deoxy-6-phospho-D-gluconate-forming) (EC 4.2.1.12), encoded by EJE52849.1.
- NADP + 6-Phospho-D-gluconate <=> 6-Phospho-2-dehydro-D-gluconate + NADPH in the cytosol. 6-phospho-D-gluconate:NADP+ 2-oxidoreductase (EC 1.1.1.43), encoded by EJE49534.1.
- 6-Phospho-D-gluconate => H2O + 2-Dehydro-3-deoxy-D-galactonate 6-phosphate in the cytosol. 6-Phospho-D-gluconate hydro-lyase(2-dehydro-3-deoxy-6-phospho-D-gluconate-forming) (EC 4.2.1.12), encoded by EJE52849.1.
- deoxyribose-5-phosphate + ADP + H+ <=> Thyminose + ATP in the cytosol. Deoxyribokinase (EC 2.7.1.15), encoded by EJE51590.1.
- Gluconolactone + H2O => H+ + GLCN in the cytosol. D-Glucono-1,5-lactone lactonohydrolase (EC 3.1.1.17), encoded by EJE48462.1 or EJE54919.1 or EJE53195.1.
- GLCN + ATP => ADP + H+ + 6-Phospho-D-gluconate in the cytosol. ATP:D-Gluconate 6-phosphotransferase (EC 2.7.1.12), encoded by EJE51935.1 or EJE50934.1.

Genes: EJE52850.1, EJE54087.1, EJE51590.1, EJE52849.1, EJE49535.1, EJE54344.1, EJE53953.1, EJE54977.1, EJE52409.1, EJE53947.1, EJE48970.1, EJE53338.1, EJE50440.1, EJE52063.1, EJE49534.1, EJE54337.1, EJE53923.1, EJE51935.1, EJE50934.1, EJE48462.1, EJE54919.1, EJE53195.1